De Novo Triacylglycerol Biosynthesis TG(14:1(9Z)/18:1(9Z)/20:3(5Z,8Z,11Z)) (SMP0020844, PW021719)

Organism: Homo sapiens
Category: Metabolic

Summary:
A triglyceride (TG, triacylglycerol, TAG, or triacylglyceride) is an ester derived from glycerol and three fatty acids. Triglycerides are the main constituents of body fat in humans and other animals, as well as vegetable fat. They are also present in the blood to enable the bidirectional transference of adipose fat and blood glucose from the liver, and are a major component of human skin oils. (Wikipedia) De novo biosynthesis of triglycerides is also known as the phosphatidic acid pathway, and it is mainly associated with the liver and adipose tissue. All membrane-localized enzymes are coloured dark green in the image. First, dihydroxyacetone phosphate (or glycerone phosphate) from glycolysis is used by the cytosolic enzyme glycerol-3-phosphate dehydrogenase [NAD(+)] to synthesize sn-glycerol 3-phosphate. Second, the mitochondrial outer membrane enzyme glycerol-3-phosphate acyltransferase esterifies an acyl-group to the sn-1 position of sn-glycerol 3-phosphate to form 1-acyl-sn-glycerol 3-phosphate (lysophosphatidic acid or LPA). The next three steps are localized to the endoplasmic reticulum membrane. The enzyme 1-acyl-sn-glycerol-3-phosphate acyltransferase converts LPA into phosphatidic acid (1,2-diacyl-sn-glycerol 3-phosphate) by esterifying an acyl-group to the sn-2 position of the glycerol backbone. Next, magnesium-dependent phosphatidate phosphatase catalyzes the conversion of phosphatidic acid into diacylglycerol. Last, the enzyme diacylglycerol O-acyltransferase synthesizes triacylglycerol from diacylglycerol and a fatty acyl-CoA.

Proteins:
Glycerol-3-phosphate acyltransferase 1, mitochondrial (GPAM, Q9HCL2); Glycerol-3-phosphate dehydrogenase [NAD(+)], cytoplasmic (GPD1, P21695); 1-acyl-sn-glycerol-3-phosphate acyltransferase alpha (AGPAT1, Q99943); Diacylglycerol O-acyltransferase 1 (DGAT1, O75907); Phosphatidate phosphatase LPIN1 (LPIN1, Q14693)

Metabolites:
Coenzyme A; DG(14:1(9Z)/18:1(9Z)/0:0); Dihydroxyacetone phosphate; Glycerol 3-phosphate; Hydrogen Ion; LPA(14:1(9Z)/0:0); Meadoyl-CoA; Myristoleoyl-CoA; NAD; NADH; Oleoyl-CoA; PA(14:1(9Z)/18:1(9Z)); Phosphate; TG(14:1(9Z)/18:1(9Z)/20:3(5Z,8Z,11Z)); Water

Steps:
1. NADH + Dihydroxyacetone phosphate + Hydrogen Ion => NAD + Glycerol 3-phosphate; enzyme: Glycerol-3-phosphate dehydrogenase [NAD(+)], cytoplasmic (GPD1)
2. Myristoleoyl-CoA + Glycerol 3-phosphate => Coenzyme A + LPA(14:1(9Z)/0:0); enzyme: Glycerol-3-phosphate acyltransferase 1, mitochondrial (GPAM)
3. Oleoyl-CoA + LPA(14:1(9Z)/0:0) => Coenzyme A + PA(14:1(9Z)/18:1(9Z)); enzyme: 1-acyl-sn-glycerol-3-phosphate acyltransferase alpha (AGPAT1)
4. Water + PA(14:1(9Z)/18:1(9Z)) => DG(14:1(9Z)/18:1(9Z)/0:0) + Phosphate; enzyme: Phosphatidate phosphatase LPIN1 (LPIN1)
5. Meadoyl-CoA + DG(14:1(9Z)/18:1(9Z)/0:0) => Coenzyme A + TG(14:1(9Z)/18:1(9Z)/20:3(5Z,8Z,11Z)); enzyme: Diacylglycerol O-acyltransferase 1 (DGAT1)

Linked pathways:
Glycolysis via Dihydroxyacetone phosphate

References:
PMID 18238778, PMID 21873652, PMID 16214399, PMID 8944226, PMID 24549054, PMID 7772607, PMID 14702039, PMID 17974005